A KEGG organism pathway
Organism: Mycobacterium tuberculosis 7199-99 (Prokaryotes > Bacteria > Actinomycetota > Mycobacterium)
Genes are placed on KEGG's reference pathway by orthology. The organism may not use every step.
Only part of this genome's gene assignments is listed here.

Reaction sequence 1:
(1) beta-D-Glucose 6-phosphate => D-Glucono-1,5-lactone 6-phosphate. beta-D-Glucose 6-phosphate + NADP+ <=> D-Glucono-1,5-lactone 6-phosphate + NADPH + H+ (R02736, EC 1.1.1.363, 1.1.1.49). Catalysed by glucose-6-phosphate 1-dehydrogenase: MT7199_1149, MT7199_1478. Alternatively: beta-D-Glucose 6-phosphate + NAD+ <=> D-Glucono-1,5-lactone 6-phosphate + NADH + H+ (R10907, EC 1.1.1.363). Catalysed by glucose-6-phosphate 1-dehydrogenase: MT7199_1149, MT7199_1478.
(2) D-Glucono-1,5-lactone 6-phosphate => 6-Phospho-D-gluconate. D-Glucono-1,5-lactone 6-phosphate + H2O <=> 6-Phospho-D-gluconate (R02035, EC 3.1.1.31). Catalysed by 6-phosphogluconolactonase: MT7199_1476.
(3) 6-Phospho-D-gluconate => D-Ribulose 5-phosphate. 6-Phospho-D-gluconate + NADP+ <=> D-Ribulose 5-phosphate + CO2 + NADPH + H+ (R01528, EC 1.1.1.44). Catalysed by 6-phosphogluconate dehydrogenase: MT7199_1150, gnd1 (MT7199_1870). Alternatively: 6-Phospho-D-gluconate + NAD+ <=> D-Ribulose 5-phosphate + CO2 + NADH + H+ (R10221, EC 1.1.1.343). Catalysed by 6-phosphogluconate dehydrogenase: MT7199_1150, gnd1.
(4) D-Ribulose 5-phosphate <=> D-Xylulose 5-phosphate (R01529, EC 5.1.3.1). Catalysed by ribulose-phosphate 3-epimerase: rpe (MT7199_1439).
(5) From the product of step 3: D-Ribulose 5-phosphate <=> D-Ribose 5-phosphate. D-Ribose 5-phosphate <=> D-Ribulose 5-phosphate (R01056, EC 5.3.1.6). Catalysed by ribose 5-phosphate isomerase B: MT7199_2498.
(6) D-Ribose 5-phosphate + D-Xylulose 5-phosphate <=> Sedoheptulose 7-phosphate + D-Glyceraldehyde 3-phosphate. Sedoheptulose 7-phosphate + D-Glyceraldehyde 3-phosphate <=> D-Ribose 5-phosphate + D-Xylulose 5-phosphate (R01641, EC 2.2.1.1). Catalysed by transketolase: tkt (MT7199_1480).
(7) Sedoheptulose 7-phosphate + D-Glyceraldehyde 3-phosphate <=> D-Erythrose 4-phosphate + D-Fructose 6-phosphate (R08575, EC 2.2.1.2). Catalysed by transaldolase: MT7199_1479.
(8) D-Erythrose 4-phosphate + D-Xylulose 5-phosphate <=> D-Fructose 6-phosphate + D-Glyceraldehyde 3-phosphate. D-Fructose 6-phosphate + D-Glyceraldehyde 3-phosphate <=> D-Erythrose 4-phosphate + D-Xylulose 5-phosphate (R01067, EC 2.2.1.1). Catalysed by transketolase: tkt.
(9) D-Fructose 6-phosphate <=> alpha-D-Glucose 6-phosphate. alpha-D-Glucose 6-phosphate <=> D-Fructose 6-phosphate (R13199, EC 5.3.1.9). Catalysed by glucose-6-phosphate isomerase: MT7199_0965.
(10) alpha-D-Glucose 6-phosphate <=> beta-D-Glucose 6-phosphate (R02739, EC 5.3.1.9). Catalysed by glucose-6-phosphate isomerase: MT7199_0965.

Reaction sequence 2 (genes listed for only part of it):
(1) D-Ribulose 5-phosphate + Formaldehyde <=> D-arabino-Hex-3-ulose 6-phosphate. Reaction R05338.
(2) D-arabino-Hex-3-ulose 6-phosphate <=> D-Fructose 6-phosphate. Reaction R05339.
(3) D-Fructose 6-phosphate => D-Fructose 1,6-bisphosphate. ATP + D-Fructose 6-phosphate <=> ADP + D-Fructose 1,6-bisphosphate (R00756, EC 2.7.1.11). Catalysed by 6-phosphofructokinase 2: MT7199_2061; ATP-dependent phosphofructokinase / diphosphate-dependent phosphofructokinase: MT7199_3047.
(4) D-Fructose 1,6-bisphosphate <=> D-Glyceraldehyde 3-phosphate. D-Fructose 1,6-bisphosphate <=> Glycerone phosphate + D-Glyceraldehyde 3-phosphate (R01068, EC 4.1.2.13). Catalysed by fructose-bisphosphate aldolase, class II: MT7199_0369.

Further reactions:
  D-Ribose 5-phosphate <=> 5-Phospho-alpha-D-ribose 1-diphosphate. ATP + D-Ribose 5-phosphate <=> AMP + 5-Phospho-alpha-D-ribose 1-diphosphate (R01049, EC 2.7.6.1). Catalysed by ribose-phosphate pyrophosphokinase: MT7199_1041.
  D-Fructose 6-phosphate <=> D-Fructose 1,6-bisphosphate. Diphosphate + D-Fructose 6-phosphate <=> Orthophosphate + D-Fructose 1,6-bisphosphate (R00764, EC 2.7.1.90). Catalysed by ATP-dependent phosphofructokinase / diphosphate-dependent phosphofructokinase: MT7199_3047.
  D-Fructose 1,6-bisphosphate => D-Fructose 6-phosphate. D-Fructose 1,6-bisphosphate + H2O <=> D-Fructose 6-phosphate + Orthophosphate (R00762, EC 3.1.3.11). Catalysed by fructose-1,6-bisphosphatase II: glpX (MT7199_1126).
  alpha-D-Glucose 6-phosphate <=> beta-D-Fructose 6-phosphate (R02740, EC 5.3.1.9). Catalysed by glucose-6-phosphate isomerase: MT7199_0965.
  D-Ribose <=> D-Ribose 5-phosphate. ATP + D-Ribose <=> ADP + D-Ribose 5-phosphate (R01051, EC 2.7.1.15). Catalysed by ribokinase: MT7199_2468.
  alpha-D-Ribose 1-phosphate <=> D-Ribose 5-phosphate (R01057, EC 5.4.2.2). Catalysed by phosphoglucomutase: MT7199_3102.
  2-Deoxy-D-ribose 5-phosphate <=> D-Glyceraldehyde 3-phosphate. 2-Deoxy-D-ribose 5-phosphate <=> D-Glyceraldehyde 3-phosphate + Acetaldehyde (R01066, EC 4.1.2.4). Catalysed by deoxyribose-phosphate aldolase: MT7199_0488.
  Deoxyribose <=> 2-Deoxy-D-ribose 5-phosphate. 2-Deoxy-D-ribose 5-phosphate + ADP <=> Deoxyribose + ATP (R02750, EC 2.7.1.15). Catalysed by ribokinase: MT7199_2468.

The pathway described above: Pentose phosphate pathway - Mycobacterium tuberculosis 7199-99
KEGG pathway mtub00030
Class: Metabolism > Carbohydrate metabolism

The pentose phosphate pathway is a process of glucose turnover that produces NADPH as reducing equivalents and pentoses as essential parts of nucleotides. There are two different phases in the pathway. One is irreversible oxidative phase in which glucose-6P is converted to ribulose-5P by oxidative decarboxylation, and NADPH is generated. The other is reversible non-oxidative phase in which phosphorylated sugars are interconverted to generate xylulose-5P, ribulose-5P, and ribose-5P. Phosphoribosyl pyrophosphate (PRPP) formed from ribose-5P is an activated compound used in the biosynthesis of histidine and purine/pyrimidine nucleotides. This pathway map also shows the Entner-Doudoroff pathway where 6-P-gluconate is dehydrated and then cleaved into pyruvate and glyceraldehyde-3P.

Modules complete in this genome:
  Pentose phosphate pathway (Pentose phosphate cycle) (M00004)
  PRPP biosynthesis, ribose-5P => PRPP (M00005)
  Pentose phosphate pathway, oxidative phase, glucose-6P => ribulose-5P (M00006)
  Pentose phosphate pathway, non-oxidative phase, fructose-6P => ribose-5P (M00007)
